Gut microbiome atlas model msp_0726: D-Glutamine and D-glutamate metabolism
Organism: Prevotella sp. CAG:755 (metagenomic species pangenome msp_0726)
3 reactions.
The model file names no subsystems; reactions are grouped by the subsystem or pathway that their identifiers have in BiGG, VMH, KEGG or MetaCyc, so a group may be only a fragment of its pathway.

- L-Glutamate ⇌ D-Glutamate in the cytosol. L-Glutamate racemase (EC 5.1.1.3), no gene assigned.
- ATP + D-Glutamate + UDP-N-acetylmuramoyl-L-alanine → ADP + Phosphate + H+ + UDP-N-acetylmuramoyl-L-alanyl-D-glutamate in the cytosol. UDP-N-acetylmuramoyl-L-alanine:D-glutamate ligase(ADP-forming) (EC 6.3.2.9), no gene assigned.
- ATP + L-Alanine + UDP-MurNAc → ADP + Phosphate + H+ + UDP-N-acetylmuramoyl-L-alanine in the cytosol. UDP-N-acetylmuramate:L-alanine ligase (ADP-forming) (EC 6.3.2.8), no gene assigned.